Organism: Pseudomonas aeruginosa NCGM2.S1
Category: Metabolite Pathway / Metabolic
Propagated by homology from SMP0001047

Summary:
Phospholipids are membrane components in E. coli. The major phospholipids of E. coli are phosphatidylethanolamine, phosphatidylglycerol, and cardiolipin. All phospholipids contain sn-glycerol-3-phosphate esterified with fatty acids at the sn-1 and sn-2 positions. The reaction starts from a glycerone phosphate (dihydroxyacetone phosphate) produced in glycolysis. The glycerone phosphate is transformed into an sn-glycerol 3-phosphate (glycerol 3 phosphate) by NADPH-driven glycerol-3-phosphate dehydrogenase. sn-Glycerol 3-phosphate is transformed to a 1-acyl-sn-glycerol 3-phosphate (lysophosphatidic acid). This can be achieved by an sn-glycerol-3-phosphate acyltransferase that interacts either with a long-chain acyl-CoA or with an acyl-[acp]. The 1-acyl-sn-glycerol 3-phosphate is transformed into a 1,2-diacyl-sn-glycerol 3-phosphate (phosphatidic acid) through a 1-acylglycerol-3-phosphate O-acyltransferase. This compound is then converted into a CPD-diacylglycerol through a CTP phosphatidate cytididyltransferase. CPD-diacylglycerol can be transformed either into an L-1-phosphatidylserine or an L-1-phosphatidylglycerol-phosphate through a phosphatidylserine synthase or a phosphatidylglycerophosphate synthase, respectively. The L-1-phosphatidylserine transforms into L-1-phosphatidylethanolamine through a phosphatidylserine decarboxylase. On the other hand, L-1-phosphatidylglycerol-phosphate gets transformed into an L-1-phosphatidyl-glycerol through a phosphatidylglycerophosphatase. These 2 products combine to produce a cardiolipin and an ethanolamine. The L-1 phosphatidyl-glycerol can also interact with cardiolipin synthase resulting in a glycerol and a cardiolipin.

Pathway: Phospholipid Biosynthesis CL(14:0/16:0/14:0/14:0) (SMP0612029)